Pathway: Selenocompound metabolism - Erythrobacter sp. JK5
KEGG pathway eryt00450
Organism: Erythrobacter sp. JK5 (Prokaryotes > Bacteria > Alphaproteobacteria > Erythrobacter)
Derived from the reference map by orthology, which does not show that the pathway is active here.
Class: Metabolism > Metabolism of other amino acids

Reactions:
* L-Selenocysteine => L-Alanine + Hydrogen selenide. L-Selenocysteine + Reduced acceptor <=> Hydrogen selenide + L-Alanine + Acceptor (R03599, EC 4.4.1.16). Catalysed by cysteine desulfurase / selenocysteine lyase: KDC96_12725.
* Selenate => Adenylyl selenate. ATP + Selenate <=> Diphosphate + Adenylyl selenate (R04929, EC 2.7.7.4). Catalysed by bifunctional enzyme CysN/CysC: cysN (KDC96_13935); sulfate adenylyltransferase subunit 2: cysD (KDC96_13940).
* L-Selenocystathionine => Selenohomocysteine. L-Selenocystathionine + H2O <=> Selenohomocysteine + Ammonia + Pyruvate (R04941, EC 4.4.1.13). Catalysed by cysteine-S-conjugate beta-lyase: metC (KDC96_08700).
* Selenohomocysteine => L-Selenomethionine. Selenohomocysteine + 5-Methyltetrahydropteroyltri-L-glutamate <=> L-Selenomethionine + Tetrahydropteroyltri-L-glutamate (R09365, EC 2.1.1.13). Catalysed by 5-methyltetrahydrofolate--homocysteine methyltransferase: KDC96_16175, metH (KDC96_16180).
* L-Selenomethionine => Methaneselenol. L-Selenomethionine + H2O <=> Methaneselenol + Ammonia + 2-Oxobutanoate (R04770, EC 4.4.1.11). Catalysed by methionine-gamma-lyase: KDC96_00430.
* L-Selenomethionine => Selenomethionyl-tRNA(Met). ATP + L-Selenomethionine + tRNA(Met) <=> AMP + Diphosphate + Selenomethionyl-tRNA(Met) (R04773, EC 6.1.1.10). Catalysed by methionyl-tRNA synthetase: KDC96_04750.
* Selenite => Hydrogen selenide. Hydrogen selenide + 3 NADP+ + 3 H2O <=> Selenite + 3 NADPH + 5 H+ (R03596, EC 1.8.1.9). Catalysed by thioredoxin reductase (NADPH): trxB (KDC96_06340), KDC96_08430.
* Methylselenic acid => Methaneselenol. 2 NADPH + 2 H+ + Methylselenic acid <=> 2 NADP+ + 2 H2O + Methaneselenol (R09372, EC 1.8.1.9). Catalysed by thioredoxin reductase (NADPH): trxB, KDC96_08430.
